Glycine, serine and threonine metabolism - Streptococcus suis P1/7 (serotype 2)
KEGG pathway ssi00260
Organism: Streptococcus suis P1/7 (serotype 2) (Prokaryotes > Bacteria > Bacilli > Streptococcus)
Genes are placed on KEGG's reference pathway by orthology. The organism may not use every step.
Class: Metabolism > Amino acid metabolism

Serine is derived from 3-phospho-D-glycerate, an intermediate of glycolysis, and glycine is derived from serine. Threonine is an essential amino acid, which animals cannot synthesize. In bacteria and plants, threonine is derived from aspartate.

Threonine biosynthesis, aspartate => homoserine => threonine (module M00018, complete in this genome):
Step 1: L-Aspartate => 4-Phospho-L-aspartate. ATP + L-Aspartate <=> ADP + 4-Phospho-L-aspartate (R00480, EC 2.7.2.4). Catalysed by aspartate kinase: SSU1611.
Step 2: 4-Phospho-L-aspartate => L-Aspartate 4-semialdehyde. L-Aspartate 4-semialdehyde + Orthophosphate + NADP+ <=> 4-Phospho-L-aspartate + NADPH + H+ (R02291, EC 1.2.1.11). Catalysed by aspartate-semialdehyde dehydrogenase: asd (SSU0671).
Step 3: L-Aspartate 4-semialdehyde <=> L-Homoserine. L-Homoserine + NAD+ <=> L-Aspartate 4-semialdehyde + NADH + H+ (R01773, EC 1.1.1.3). Catalysed by homoserine dehydrogenase: hom (SSU0747). Alternatively: L-Homoserine + NADP+ <=> L-Aspartate 4-semialdehyde + NADPH + H+ (R01775, EC 1.1.1.3). Catalysed by homoserine dehydrogenase: hom.
Step 4: L-Homoserine => O-Phospho-L-homoserine. ATP + L-Homoserine <=> ADP + O-Phospho-L-homoserine (R01771, EC 2.7.1.39). Catalysed by homoserine kinase: thrB (SSU0748).
Step 5: O-Phospho-L-homoserine => L-Threonine. O-Phospho-L-homoserine + H2O <=> L-Threonine + Orthophosphate (R01466, EC 4.2.3.1). Catalysed by threonine synthase: SSU0262.

Serine biosynthesis, glycerate-3P => serine (module M00020, complete in this genome):
Step 1: 3-Phospho-D-glycerate <=> 3-Phosphonooxypyruvate. 3-Phospho-D-glycerate + NAD+ <=> 3-Phosphonooxypyruvate + NADH + H+ (R01513, EC 1.1.1.95). Catalysed by D-3-phosphoglycerate dehydrogenase / 2-oxoglutarate reductase: SSU0623.
Step 2: 3-Phosphonooxypyruvate <=> O-Phospho-L-serine. O-Phospho-L-serine + 2-Oxoglutarate <=> 3-Phosphonooxypyruvate + L-Glutamate (R04173, EC 2.6.1.52). Catalysed by phosphoserine aminotransferase: serC (SSU0621).
Step 3: O-Phospho-L-serine => L-Serine. O-Phospho-L-serine + H2O <=> L-Serine + Orthophosphate (R00582, EC 3.1.3.3). Catalysed by phosphoserine phosphatase: SSU1325.

Further reactions:
- Glycine <=> L-Serine. 5,10-Methylenetetrahydrofolate + Glycine + H2O <=> Tetrahydrofolate + L-Serine (R00945, EC 2.1.2.1). Catalysed by glycine hydroxymethyltransferase: glyA (SSU0794).
- L-Serine => Pyruvate. L-Serine <=> Pyruvate + Ammonia (R00220, EC 4.3.1.17, 4.3.1.19). Catalysed by L-serine dehydratase: sdhB (SSU1948), sdhA (SSU1949); threonine dehydratase: ilvA (SSU1679).
- Dihydrolipoylprotein => Lipoylprotein. Dihydrolipoylprotein + NAD+ <=> Lipoylprotein + NADH + H+ (R03815, EC 1.8.1.4). Catalysed by dihydrolipoyl dehydrogenase: acoL (SSU1634).
- L-Threonine <=> Glycine. L-Threonine <=> Glycine + Acetaldehyde (R00751, EC 4.1.2.48). Catalysed by threonine aldolase: SSU0722.
- Glycine <=> L-Allothreonine. L-Allothreonine <=> Glycine + Acetaldehyde (R06171, EC 4.1.2.48). Catalysed by threonine aldolase: SSU0722.
- L-Allothreonine => L-2-Amino-3-oxobutanoic acid. L-Allothreonine + NADP+ <=> L-2-Amino-3-oxobutanoic acid + NADPH + H+ (R10851, EC 1.1.1.381). Catalysed by 3-hydroxy acid dehydrogenase / malonic semialdehyde reductase: SSU0797.
- L-Threonine => 2-Oxobutanoate. L-Threonine <=> 2-Oxobutanoate + Ammonia (R00996, EC 4.3.1.19). Catalysed by threonine dehydratase: ilvA.
- D-Glycerate => 2-Phospho-D-glycerate. D-Glycerate + ATP <=> 2-Phospho-D-glycerate + ADP (R08572, EC 2.7.1.165). Catalysed by glycerate 2-kinase: SSU1322.
- 2-Phospho-D-glycerate <=> 3-Phospho-D-glycerate (R01518, EC 5.4.2.11). Catalysed by 2,3-bisphosphoglycerate-dependent phosphoglycerate mutase: gpmA (SSU1451).

Modules complete in this genome:
- Serine biosynthesis, glycerate-3P => serine (M00020)
- Threonine biosynthesis, aspartate => homoserine => threonine (M00018)
